Tropheryma whipplei str. Twist (ModelSEED/ProjectNotebooks): genome-scale metabolic model of Tropheryma whipplei str. Twist
File Tropheryma whipplei str. Twist.xml in the GitHub repository ModelSEED/ProjectNotebooks.

The model has 631 reactions, 667 metabolites and 325 genes. Metabolites by compartment: cytosol 622, extracellular space 45.
The model file names no subsystems; reactions are grouped by the subsystem or pathway that their identifiers have in BiGG, VMH, KEGG or MetaCyc, so a group may be only a fragment of its pathway.

Subsystems (reactions, genes):
- Reactions with no subsystem: 226, 144
- Transport: 48, 24
- Exchange and demand reactions: 46, 0
- Purine metabolism: 40, 26
- Pyrimidine metabolism: 26, 21
- Fatty acid biosynthesis: 24, 4
- Folate biosynthesis: 13, 7
- Porphyrin and chlorophyll metabolism: 13, 11
- Glycolysis / Gluconeogenesis: 12, 14
- Terpenoid backbone biosynthesis: 12, 8
- Glycine, serine and threonine metabolism: 11, 11
- Valine, leucine and isoleucine degradation: 11, 3
- Pantothenate and CoA biosynthesis: 11, 8
- Nicotinate and nicotinamide metabolism: 11, 7
- Phenylalanine, tyrosine and tryptophan biosynthesis: 10, 9
- Riboflavin metabolism: 9, 7
- Ubiquinone and other terpenoid-quinone biosynthesis: 9, 7
- Pentose phosphate pathway: 8, 8
- Amino sugar and nucleotide sugar metabolism: 7, 5
- Valine, leucine and isoleucine biosynthesis: 6, 3
- Peptidoglycan biosynthesis: 6, 4
- One carbon pool by folate: 5, 3
- Alanine, aspartate and glutamate metabolism: 5, 4
- Vitamin B6 metabolism: 4, 4
- Lysine biosynthesis: 4, 3
- Streptomycin biosynthesis: 4, 4
- Pentose and glucuronate interconversions: 3, 3
- Glycerophospholipid metabolism: 3, 2
- Glyoxylate and dicarboxylate metabolism: 3, 2
- Cysteine and methionine metabolism: 3, 3
- Arginine and proline metabolism: 3, 1
- D-Glutamine and D-glutamate metabolism: 3, 3
- superpathway of chorismate metabolism: 2, 2
- D-Alanine metabolism: 2, 2
- Methane metabolism: 2, 1
- Thiamine metabolism: 2, 2
- Fructose and mannose metabolism: 2, 3
- beta-Alanine metabolism: 2, 2
- ophiobolin F biosynthesis: 1, 2
- superpathway of histidine, purine, and pyrimidine biosynthesis: 1, 1
- Nitrogen metabolism: 1, 0
- Glycerolipid metabolism: 1, 1
- Lysine degradation: 1, 0
- pentose phosphate pathway (oxidative branch) I: 1, 1
- Biotin metabolism: 1, 1
- enterobacterial common antigen biosynthesis: 1, 1
- Carbon fixation in photosynthetic organisms: 1, 1
- Tropane, piperidine and pyridine alkaloid biosynthesis: 1, 0
- rubber biosynthesis: 1, 2
- Glutathione metabolism: 1, 2
- poly(ribitol phosphate) wall teichoic acid biosynthesis I (B. subtilis): 1, 1
- Citrate cycle (TCA cycle): 1, 1
- Pyruvate metabolism: 1, 1
- ATP biosynthesis: 1, 9
- (aminomethyl)phosphonate degradation: 1, 2
- aminopropanol phosphate biosynthesis II: 1, 0
- aerobic respiration I (cytochrome c): 1, 1
- superpathway of purine nucleotides de novo biosynthesis II: 1, 1

Biomass reaction Biomass: 8.40653e-07 glycerol teichoic acid (n=45), linked, glucose substituted + 40 ATP + 4.158e-05 Zn2+ + 6.93001e-05 K+ + 7.18804e-06 Riboflavin + 3.53757e-06 CoA + 4.4018e-06 Heme + 4.08263e-06 NAD + 1.38621e-06 Stearoyllipoteichoic acid (n=24), linked, N-acetyl-D-glucosamine + 1.39031e-06 Isoheptadecanoyllipoteichoic acid (n=24), linked, N-acetyl-D-glucosamine + 2.84803e-06 Stearoyllipoteichoic acid (n=24), linked, unsubstituted + 3.85e-06 2-Demethylmenaquinone 8 + 2.08988e-06 Anteisoheptadecanoyllipoteichoic acid (n=24), linked, D-alanine substituted + 1.42401e-05 Bactoprenyl diphosphate + 4.82625e-05 Fe2+ + 6.12858e-06 GDP + 7.81128e-06 AMP + 2.08988e-06 Isoheptadecanoyllipoteichoic acid (n=24), linked, D-alanine substituted + 0.025 DNA + 5.19751e-06 GTP + 1.13852e-06 glycerol teichoic acid (n=45), linked, D-ala substituted + 7.5706e-06 ACP + 2.8654e-06 Isoheptadecanoyllipoteichoic acid (n=24), linked, unsubstituted + 1.77809e-05 Anteisoheptadecanoylcardiolipin (B. subtilis) + 1.09866e-05 Pyridoxal phosphate + 5.73822e-06 10-Formyltetrahydrofolate + 8.39349e-06 CMP + 1.53563e-05 PPi + 7.46603e-06 GMP + 4.914e-05 Mn2+ + 3.45173e-06 FAD + 6.77369e-06 S-Adenosyl-L-methionine + 40 H2O + 9.86497e-07 tcam + 6.6387e-06 Peptidoglycan polymer (n subunits) + 4.58085e-05 Co2+ + 1.57353e-06 glycerol teichoic acid (n=45), linked, unsubstituted + 7.72201e-05 Cl- + 6.10091e-06 Tetrahydrofolate + 3.64737e-06 NADP + 5.63063e-06 CTP + 4.29e-05 Cu2+ + 0.05 mRNA + 3.77472e-06 Menaquinone 8 + 4.82625e-05 fe3 + 1.55164e-06 Anteisoheptadecanoyllipoteichoic acid (n=24), linked, glucose substituted + 1.70999e-05 Stearoylcardiolipin (B. subtilis) + 0.000112613 Mg + 2.08063e-06 Stearoyllipoteichoic acid (n=24), linked, D-alanine substituted + 2.8654e-06 Anteisoheptadecanoyllipoteichoic acid (n=24), linked, unsubstituted + 5.91401e-06 5-Methyltetrahydrofolate + 1.39031e-06 Anteisoheptadecanoyllipoteichoic acid (n=24), linked, N-acetyl-D-glucosamine + 6.75676e-05 Ca2+ + 1.54653e-06 Stearoyllipoteichoic acid (n=24), linked, glucose substituted + 1.55164e-06 Isoheptadecanoyllipoteichoic acid (n=24), linked, glucose substituted + 1.77809e-05 Isoheptadecanoylcardiolipin (B. subtilis) + 0.5 Protein + 6.73991e-06 CDP + 2.81532e-05 Sulfate => 7.5706e-06 apo-ACP + Biomass + 40 ADP + 1.01914e-05 Peptidoglycan polymer (n-1 subunits) + 40 H+ + 40 Phosphate